E_rectale_ATCC33656 (cumbof/muODE): pyrimidine deoxyribonucleotides de novo biosynthesis III
Organism: an organism or community that the file does not name
29 reactions and 8 genes.

- H2O + ATP -> Phosphate + H+ + ADP in the cytosol. ATP phosphohydrolase (protein-secreting) (EC 7.1.2.2), encoded by NC_012781_1_109 or NC_012781_1_2571 or NC_012781_1_1923 or NC_012781_1_2027 or NC_012781_1_2188.
- H2O + NAD -> 2 H+ + AMP + Nicotinamide ribonucleotide in the cytosol. NAD+ phosphohydrolase (EC 3.6.1.23, 3.6.1.9), encoded by NC_012781_1_2920.
- ATP + 2'-Deoxy-5-hydroxymethylcytidine-5'-diphosphate <-> ADP + 2'-Deoxy-5-hydroxymethylcytidine-5'-triphosphate in the cytosol. ATP:2'-deoxy-5-hydroxymethylcytidine-5'-diphosphate phosphotransferase (EC 2.7.4.6), encoded by NC_012781_1_380.
- ATP + UDP <-> ADP + UTP in the cytosol. ATP:UDP phosphotransferase (EC 2.7.4.6), encoded by NC_012781_1_380.
- H2O + UTP -> PPi + 2 H+ + UMP in the cytosol. Uridine triphosphate pyrophosphohydrolase (EC 3.6.1.23, 3.6.1.9), encoded by NC_012781_1_2920.
- H2O + FAD -> 2 H+ + AMP + FMN in the cytosol. FAD nucleotidohydrolase (EC 3.6.1.23, 3.6.1.9), encoded by NC_012781_1_2920.
- H2O + UDP-glucose -> 2 H+ + UMP + Glucose-1-phosphate in the cytosol. UDP-glucose glucophosphohydrolase (EC 3.6.1.23, 3.6.1.9), encoded by NC_012781_1_2920.
- ATP + GDP <-> ADP + GTP in the cytosol. ATP:GDP phosphotransferase (EC 2.7.4.6), encoded by NC_012781_1_380.
- ATP + NDP <-> ADP + NTP in the cytosol. ATP:nucleoside-diphosphate phosphotransferase (EC 2.7.4.6), encoded by NC_012781_1_380.
- H2O + GTP -> PPi + 2 H+ + GMP in the cytosol. GTP diphosphohydrolase (diphosphate-forming) (EC 3.6.1.23, 3.6.1.9), encoded by NC_012781_1_2920.
- H2O + 3-phosphoadenylylsulfate -> 2 H+ + Adenosine 3-5-bisphosphate + Sulfate in the cytosol. 3'-phosphoadenylyl-sulfate sulfohydrolase (EC 3.6.1.23, 3.6.1.9), encoded by NC_012781_1_2920.
- ATP + CDP <-> ADP + CTP in the cytosol. ATP:CDP phosphotransferase (EC 2.7.4.6), encoded by NC_012781_1_380.
- ATP + IDP <-> ADP + ITP in the cytosol. ATP:IDP phosphotransferase (EC 2.7.4.6), encoded by NC_012781_1_380.
- H2O + ITP -> PPi + 2 H+ + IMP in the cytosol. Inosine 5'-triphosphate pyrophosphohydrolase (EC 3.6.1.23, 3.6.1.9), encoded by NC_012781_1_2920.
- ATP + dADP <-> ADP + dATP in the cytosol. ATP:dADP phosphotransferase (EC 2.7.4.6), encoded by NC_012781_1_380.
- ATP + dGDP <-> ADP + dGTP in the cytosol. ATP:dGDP phosphotransferase (EC 2.7.4.6), encoded by NC_012781_1_380.
- H2O + dGTP -> PPi + 2 H+ + dGMP in the cytosol. 2'-Deoxyguanosine 5'-triphosphate diphosphohydrolase (EC 3.6.1.23, 3.6.1.9), encoded by NC_012781_1_2920.
- ATP + dTDP <-> ADP + TTP in the cytosol. ATP:dTDP phosphotransferase (EC 2.7.4.6), encoded by NC_012781_1_380.
- ATP + dCDP <-> ADP + dCTP in the cytosol. ATP:dCDP phosphotransferase (EC 2.7.4.6), encoded by NC_012781_1_380.
- ATP + dUDP <-> ADP + dUTP in the cytosol. ATP:dUDP phosphotransferase (EC 2.7.4.6), encoded by NC_012781_1_380.
- H2O + dUTP -> PPi + 2 H+ + dUMP in the cytosol. dUTP nucleotidohydrolase (EC 3.6.1.23, 3.6.1.9), encoded by NC_012781_1_2920.
- H2O + XTP -> PPi + 2 H+ + XMP in the cytosol. XTP pyrophosphohydrolase (EC 3.6.1.23, 3.6.1.9), encoded by NC_012781_1_2920.
- H2O + Deamido-NAD -> 2 H+ + AMP + Nicotinate ribonucleotide in the cytosol. Deamino-NAD+ nucleotidohydrolase (EC 3.6.1.23, 3.6.1.9), encoded by NC_012781_1_2920.
- H2O + Dephospho-CoA -> 2 H+ + AMP + Phosphopantetheine in the cytosol. Dephospho-CoA nucleotidohydrolase (EC 3.6.1.23, 3.6.1.9), encoded by NC_012781_1_2920.
- ATP + dIDP <-> ADP + dITP in the cytosol. ATP:dIDP phosphotransferase (EC 2.7.4.6), encoded by NC_012781_1_380.
- H2O + dITP -> PPi + 2 H+ + dIMP in the cytosol. 2'-Deoxyinosine-5'-triphosphate pyrophosphohydrolase (EC 3.6.1.23, 3.6.1.9), encoded by NC_012781_1_2920.
- H2O + Dinucleotide -> 2 Mononucleotide in the cytosol. Dinucleotide nucleotidohydrolase (EC 3.6.1.23, 3.6.1.9), encoded by NC_012781_1_2920.
- ATP + Deoxynucleoside phosphate <-> ADP + Deoxynucleoside diphosphate in the cytosol. ATP:deoxynucleoside-phosphate phosphotransferase (EC 2.7.4.25, 2.7.4.14, 2.7.4.13), encoded by NC_012781_1_1421.
- H2O + 6-Thioinosine-5'-triphosphate -> PPi + H+ + 6-Thioinosine 5'-monophosphate in the cytosol. inosine triphosphate pyrophosphatase (EC 3.6.1.23, 3.6.1.9), encoded by NC_012781_1_2920.

Genes: NC_012781_1_109, NC_012781_1_2571, NC_012781_1_1923, NC_012781_1_2027, NC_012781_1_2188, NC_012781_1_2920, NC_012781_1_380, NC_012781_1_1421